Shewanella_baltica_S30_bc25_testmultiplegenomes (TheMEMOLab/SalmonMicrobialGenomeAtlas_SMGA), a genome-scale metabolic model of Shewanella baltica: subsystems with one or two reactions

Aminobenzoate degradation
- 4-nitrophenyl phosphate(2-) + Water → proton + hydrogenphosphate + 4-Hydroxynitrobenzene, p-Nitrophenol in the cytosol. 4-Nitrophenyl phosphate phosphohydrolase, encoded by Shewanella_baltica_S30_bc25__testmultiplegenomes.RAST.CDS.3942 or Shewanella_baltica_S30_bc25__testmultiplegenomes.RAST.CDS.3943 or Shewanella_baltica_S30_bc25__testmultiplegenomes.RAST.CDS.2419 or Shewanella_baltica_S30_bc25__testmultiplegenomes.RAST.CDS.3780 or Shewanella_baltica_S30_bc25__testmultiplegenomes.RAST.CDS.4376.

Caprolactam degradation
- Water + hexano-6-lactone ⇌ 6-Hydroxyhexanoate + proton in the cytosol. epsilon-Caprolactone lactonohydrolase, encoded by Shewanella_baltica_S30_bc25__testmultiplegenomes.RAST.CDS.3107.

Methane metabolism
- hydroxymethylglutathione + Nicotinamide adenine dinucleotide ⇌ S-formylglutathionate(1-) + proton + Nicotinamide adenine dinucleotide - reduced in the cytosol. formaldehyde dehydrogenase (EC 1.1.1, 1.1.1.284), encoded by Shewanella_baltica_S30_bc25__testmultiplegenomes.RAST.CDS.2457.
- S-(hydroxymethyl)glutathione(1-) + Nicotinamide adenine dinucleotide phosphate ⇌ S-formylglutathionate(1-) + proton + Nicotinamide adenine dinucleotide phosphate - reduced in the cytosol. S-(hydroxymethyl)glutathione:NADP+ oxidoreductase, encoded by Shewanella_baltica_S30_bc25__testmultiplegenomes.RAST.CDS.2457.

Nucleotide sugar metabolism
- dTTP + D-Glucose 1-phosphate + proton → dTDP-glucose(2-) + Diphosphate in the cytosol. Glucose-1-Phosphate Thymidylyltransferase (EC 2.7.7.24), encoded by Shewanella_baltica_S30_bc25__testmultiplegenomes.RAST.CDS.4589 or Shewanella_baltica_S30_bc25__testmultiplegenomes.RAST.CDS.1474.
- dTDP-glucose(2-) → dTDP-4-dehydro-6-deoxy-alpha-D-glucose(2-) + Water in the cytosol. DTDPglucose 4, 6-Dehydratase (EC 4.2.1.46), encoded by Shewanella_baltica_S30_bc25__testmultiplegenomes.RAST.CDS.4583 or Shewanella_baltica_S30_bc25__testmultiplegenomes.RAST.CDS.4590.

Miscellaneous
- Carbon dioxide + Water ⇌ proton + Bicarbonate in the cytosol. Carboxylic Acid Dissociation, encoded by Shewanella_baltica_S30_bc25__testmultiplegenomes.RAST.CDS.720 or Shewanella_baltica_S30_bc25__testmultiplegenomes.RAST.CDS.2404.

Geraniol degradation
- 3-Hydroxy-3-(4-methylpent-3-en-1-yl)glutaryl-CoA ⇌ 7-Methyl-3-oxo-6-octenoyl-CoA + Acetate in the cytosol. 3-hydroxy-3-(4-methylpent-3-en-1-yl)glutaryl-CoA acetate-lyase, encoded by Shewanella_baltica_S30_bc25__testmultiplegenomes.RAST.CDS.1516.

Biosynthesis of siderophore group nonribosomal peptides
- Water + Isochorismate → 2,3-Dihydro-2,3-dihydroxybenzoate + Pyruvate in the cytosol. isochorismatase (EC 3.3.2.1), encoded by Shewanella_baltica_S30_bc25__testmultiplegenomes.RAST.CDS.652 or Shewanella_baltica_S30_bc25__testmultiplegenomes.RAST.CDS.516.

Histone phosphorylation
- galactitol + Protein N-pros-phosphohistidine → Galactitol 1-phosphate + Protein histidine in the cytosol. Protein-N(pai)-phosphohistidine:sugar N(pai)-phosphotransferase, encoded by Shewanella_baltica_S30_bc25__testmultiplegenomes.RAST.CDS.1776.

Selenoamino acid metabolism
- ATP + Water + selenomethionine → hydrogenphosphate + Diphosphate + Se-Adenosylselenomethionine in the cytosol. Selenomethionine Adenosyltransferase (EC 2.5.1.6), encoded by Shewanella_baltica_S30_bc25__testmultiplegenomes.RAST.CDS.858.
- ATP + Water + Selenide → AMP + hydrogenphosphate + Selenophosphate in the cytosol. Selenophosphate Synthase (EC 2.7.9.3), encoded by Shewanella_baltica_S30_bc25__testmultiplegenomes.RAST.CDS.187.